Path2Models BMID000000141248: Glutathione metabolism
Organism: Methanoregula boonei (strain 6A8)
3 reactions and 3 genes.
The model assigns no subsystems; reactions are grouped by the KEGG pathway of their KEGG reaction, so a group may be only a fragment of its pathway. Arrows are two-way because the pipeline did not curate directions.

1. L-ornithine carboxy-lyase (putrescine-forming) (MNXR3986_i), EC 4.1.1.17
   H(+) + L-ornithinium(1+) <=> putrescine + CO(2)  (intracellular)
   Genes: MBOO_RS05465
   KEGG R00670

2. 6-phospho-D-gluconate:NADP+ 2-oxidoreductase (decarboxylating) (MNXR2793_i), EC 1.1.1.-, 1.1.1.44
   CO(2) + D-ribulose 5-phosphate(2-) + NADPH <=> 6-phosphonatooxy-D-gluconate + NADP(+)  (intracellular)
   Genes: MetaCyc_GH2T_1674_MONOMER
   KEGG R01528

3. L-glutamate:L-cysteine gamma-ligase (ADP-forming) (MNXR32879_i), EC 6.3.2.2
   H(+) + L-gamma-glutamyl-L-cysteinate(1-) + ADP + phosphate <=> ATP + L-cysteine zwitterion + L-glutamate  (intracellular)
   Genes: MetaCyc_GH2T_1653_MONOMER
   KEGG R00894